One subsystem of Mada106 (Talon-Jost/SynCom), a genome-scale metabolic model of an organism or community that the file does not name: 5 reactions and 3 genes.

1. N6-(1,2-dicarboxyethyl)AMP AMP-lyase (fumarate-forming), EC 4.3.2.2
   Adenylosuccinate ⇌ AMP + Fumarate  (cytosol)
   Genes: gnl_DSMZ_unitig_0_quiver_consensus_2851390_2852739

2. 1-(5'-Phosphoribosyl)-5-amino-4-(N-succinocarboxamide)-imidazole AMP-lyase, EC 4.3.2.2
   SAICAR ⇌ H+ + Fumarate + AICAR  (cytosol)
   Genes: gnl_DSMZ_unitig_0_quiver_consensus_2851390_2852739

3. 10-Formyltetrahydrofolate:5'-phosphoribosyl-5-amino-4-imidazolecarboxamide formyltransferase, EC 2.1.2.3
   10-Formyltetrahydrofolate + AICAR ⇌ Tetrahydrofolate + FAICAR  (cytosol)
   Genes: gnl_DSMZ_unitig_0_quiver_consensus_2419138_2417552

4. IMP 1,2-hydrolase (decyclizing), EC 3.5.4.10
   H2O + IMP ⇌ FAICAR  (cytosol)
   Genes: gnl_DSMZ_unitig_0_quiver_consensus_2419138_2417552

5. 1-(5-Phosphoribosyl)-5-amino-4-carboxyimidazole:L-aspartate ligase (ADP-forming), EC 6.3.2.6
   ATP + L-Aspartate + 5'-Phosphoribosyl-4-carboxy-5-aminoimidazole → Phosphate + H+ + ADP + SAICAR  (cytosol)
   Genes: gnl_DSMZ_unitig_0_quiver_consensus_208799_209671

Genes: gnl_DSMZ_unitig_0_quiver_consensus_2851390_2852739, gnl_DSMZ_unitig_0_quiver_consensus_2419138_2417552, gnl_DSMZ_unitig_0_quiver_consensus_208799_209671

Subsystem: inosine-5'-phosphate biosynthesis II